One subsystem of Lactobacillus pentosus strain SLC13 (Tjmoutinho/Lactobacillus), a genome-scale metabolic model of Lactiplantibacillus pentosus: 11 reactions and 8 genes.
The model file names no subsystems; reactions are grouped by the subsystem or pathway that their identifiers have in BiGG, VMH, KEGG or MetaCyc, so a group may be only a fragment of its pathway.

1. ATP:pantothenate 4'-phosphotransferase, EC 2.7.1.33
   ATP + PAN ⇌ ADP + H+ + 4-phosphopantothenate  (cytosol)
   Genes: 1589_._15_._peg_._876 or 1589_._15_._peg_._876

2. (R)-4'-Phosphopantothenate:L-cysteine ligase, EC 6.3.2.5
   CTP + L-Cysteine + 4-phosphopantothenate → PPi + CMP + 2 H+ + (R)-4'-Phosphopantothenoyl-L-cysteine  (cytosol)
   Genes: 1589_._15_._peg_._222

3. ATP:pantothenate 4'-phosphotransferase, EC 2.7.1.33
   ATP + N-Pantothenoylcysteine ⇌ ADP + H+ + (R)-4'-Phosphopantothenoyl-L-cysteine  (cytosol)
   Genes: 1589_._15_._peg_._876

4. N-[(R)-4'-Phosphopantothenoyl]-L-cysteine carboxy-lyase, EC 4.1.1.36
   H+ + (R)-4'-Phosphopantothenoyl-L-cysteine → CO2 + Phosphopantetheine  (cytosol)
   Genes: 1589_._15_._peg_._222 and 1589_._15_._peg_._222

5. ATP:pantetheine-4'-phosphate adenylyltransferase, EC 2.7.7.3
   ATP + Phosphopantetheine ⇌ PPi + Dephospho-CoA  (cytosol)
   Genes: 1589_._15_._peg_._3116

6. ATP:dephospho-CoA 3'-phosphotransferase, EC 2.7.1.24
   ATP + Dephospho-CoA → ADP + CoA + H+  (cytosol)
   Genes: 1589_._15_._peg_._325

7. ATP:pantothenate 4'-phosphotransferase, EC 2.7.1.33, 2.7.1.34
   ATP + Pantetheine ⇌ ADP + H+ + Phosphopantetheine  (cytosol)
   Genes: 1589_._15_._peg_._876

8. (R)-4'-Phosphopantothenate:L-cysteine ligase, EC 6.3.2.5, 6.3.2.51
   ATP + L-Cysteine + 4-phosphopantothenate → PPi + AMP + 2 H+ + (R)-4'-Phosphopantothenoyl-L-cysteine  (cytosol)
   Genes: 1589_._15_._peg_._222

9. (R)-Pantoate:NADP+ 2-oxidoreductase, EC 1.1.1.169
   NADP + Pantoate ⇌ NADPH + H+ + 2-Dehydropantoate  (cytosol)
   Genes: (1589_._15_._peg_._1386 or 1589_._15_._peg_._2576 or 1589_._15_._peg_._2814) or (1589_._15_._peg_._1386 or 1589_._15_._peg_._2576 or 1589_._15_._peg_._2814)

10. 5,10-Methylenetetrahydrofolate:3-methyl-2-oxobutanoate hydroxymethyltransferase, EC 2.1.2.11
   H2O + 3-Methyl-2-oxobutanoate + 5-10-Methylenetetrahydrofolate ⇌ Tetrahydrofolate + 2-Dehydropantoate  (cytosol)
   Genes: 1589_._15_._peg_._2648

11. CoA:apo-[acyl-carrier-protein] pantetheinephosphotransferase, EC 2.7.8.-, 2.7.8.7
   CoA + apo-ACP → Adenosine 3-5-bisphosphate + ACP  (cytosol)

Subsystem: Pantothenate and CoA biosynthesis